Valine, leucine and isoleucine degradation in Mycoplasma pneumoniae (strain ATCC 15531 / NBRC 14401 / NCTC 10119 / FH)
Subsystem of Path2Models BMID000000142750, a genome-scale metabolic model of Mycoplasma pneumoniae (strain ATCC 15531 / NBRC 14401 / NCTC 10119 / FH). It holds 4 reactions and 4 genes.
The model assigns no subsystems; reactions are grouped by the KEGG pathway of their KEGG reaction, so a group may be only a fragment of its pathway. Arrows are two-way because the pipeline did not curate directions.

1. R07603, EC 1.2.4.4
   2 H(+) + (S)-3-methyl-2-oxovalerate + Thiamine diphosphate <-> CO(2) + 2-Methyl-1-hydroxybutyl-TPP  (intracellular)
   Genes: MPNE_0452

2. R07604, EC 1.2.4.4
   H(+) + [Dihydrolipoyllysine-residue (2-methylpropanoyl)transferase] S-(2-methylbutanoyl)dihydrolipoyllysine + Thiamine diphosphate <-> 2-Methyl-1-hydroxybutyl-TPP + Enzyme N6-(lipoyl)lysine  (intracellular)
   Genes: MPNE_0452

3. enzyme N6-(dihydrolipoyl)lysine:NAD+ oxidoreductase, EC 1.8.1.4
   H(+) + NADH(2-) + Enzyme N6-(lipoyl)lysine <-> dihydrolipoylprotein + NAD(+)  (intracellular)
   Genes: MPNE_0452 or MPNE_0453 or MPNE_0454 or MPNE_0455

4. (S)-2-methylbutanoyl-CoA:enzyme N6-(dihydrolipoyl)lysine S-(2-methylbutanoyl)transferase, EC 2.3.1.168
   dihydrolipoylprotein + 2-methylbutanoyl-CoA <-> CoA + [Dihydrolipoyllysine-residue (2-methylpropanoyl)transferase] S-(2-methylbutanoyl)dihydrolipoyllysine  (intracellular)
   Genes: MPNE_0452

Genes: MPNE_0452, MPNE_0453, MPNE_0454, MPNE_0455